# 1,6-Anhydro-N-acetylmuramic Acid Recycling (SMP0677853)

Organism: Salmonella enterica
Category: Metabolite Pathway / Metabolic
Propagated by homology from SMP0002076

## Description
Most bacteria, including Escherichia coli, are composed of murein which protects and stabilizes the cell wall. Over half of the murein is broken down by Escherichia coli and recycled for the next generation. The main muropeptide is GlcNAc-anhydro-N-acetylmuramic acid (anhMurNAc)-l-Ala-γ-d-Glu-meso-Dap-d-Ala which enters the cytoplasm by AmpG protein. The peptide is then released from the muropeptide. 1,6-Anhydro-N-acetylmuramic acid (anhMurNAc) is recycled by its conversion to N-acetylglucosamine-phosphate (GlcNAc-P). The sugar is phosphorylated by anhydro-N-acetylmuramic acid kinase (AnmK) to produce MurNAc-P. Etherase cleaves MurNAc-P to produce N-acetyl-D-glucosamine 6-phosphate. The product can undergo further degradation or be recycled into peptidoglycan monomers. The pathway's final product is a peptidoglycan biosynthesis precursor, UDP-N-acetyl-α-D-muramate. The enzyme muropeptide ligase (mpl), attaches the recovered Ala-Glu-DAP tripeptide to the precursor UDP-N-acetyl-α-D-muramate to return to the peptide to the peptidoglycan biosynthetic pathway to synthesize the cell wall.